Pathway: Benzoate degradation - Pseudomonas sp. DTU12.3
KEGG pathway psdu00362
Organism: Pseudomonas sp. DTU12.3 (Prokaryotes > Bacteria > other Gammaproteobacteria > Pseudomonas)
The steps and any description are KEGG's general ones. This genome's genes are matched to them by orthology.
Only part of this genome's gene assignments is listed here.
Class: Metabolism > Xenobiotics biodegradation and metabolism

## Reactions
  2-Oxo-2,3-dihydrofuran-5-acetate => 3-Oxoadipate. 2-Oxo-2,3-dihydrofuran-5-acetate + H2O <=> 3-Oxoadipate (R02991, EC 3.1.1.24). Catalysed by 3-oxoadipate enol-lactonase: pcaD (C2E19_08005).
  Cyclohexane-1-carboxylate => trans-4-Hydroxycyclohexanecarboxylate. Cyclohexane-1-carboxylate + 2 Reduced ferredoxin + Oxygen + 2 H+ <=> trans-4-Hydroxycyclohexanecarboxylate + 2 Oxidized ferredoxin + H2O (R13327, EC 1.14.15.40). Catalysed by ferredoxin, 2Fe-2S: fdx (C2E19_24115).
  3-Oxoadipyl-CoA => Succinyl-CoA + Acetyl-CoA. Succinyl-CoA + Acetyl-CoA <=> CoA + 3-Oxoadipyl-CoA (R00829, EC 2.3.1.16, 2.3.1.174). Catalysed by acetyl-CoA acyltransferase: C2E19_21450; 3-oxoadipyl-CoA thiolase: pcaF (C2E19_07975).
  3,4-Dihydroxybenzoate => 3-Carboxy-cis,cis-muconate. 3,4-Dihydroxybenzoate + Oxygen <=> 3-Carboxy-cis,cis-muconate (R01631, EC 1.13.11.3). Catalysed by protocatechuate 3,4-dioxygenase, alpha subunit: pcaG (C2E19_07985); protocatechuate 3,4-dioxygenase, beta subunit: pcaH (C2E19_07980).
  4-Hydroxybenzoyl-CoA => 4-Hydroxybenzoate. 4-Hydroxybenzoyl-CoA + H2O <=> 4-Hydroxybenzoate + CoA (R01301, EC 3.1.2.23). Catalysed by 4-hydroxybenzoyl-CoA thioesterase: ybgC (C2E19_23115).
  3-Hydroxypimeloyl-CoA => 3-Oxopimeloyl-CoA. 3-Hydroxypimeloyl-CoA + NAD+ <=> 3-Oxopimeloyl-CoA + NADH + H+ (R05305, EC 1.1.1.35). Catalysed by 3-hydroxyacyl-CoA dehydrogenase / enoyl-CoA hydratase / 3-hydroxybutyryl-CoA epimerase / enoyl-CoA isomerase: fadB (C2E19_20330).
  3-Oxopimeloyl-CoA => Glutaryl-CoA. 3-Oxopimeloyl-CoA + CoA <=> Glutaryl-CoA + Acetyl-CoA (R05586, EC 2.3.1.16). Catalysed by acetyl-CoA acyltransferase: C2E19_21450.
  Crotonoyl-CoA => (S)-3-Hydroxybutanoyl-CoA. (S)-3-Hydroxybutanoyl-CoA <=> Crotonoyl-CoA + H2O (R03026, EC 4.2.1.17). Catalysed by 3-hydroxyacyl-CoA dehydrogenase / enoyl-CoA hydratase / 3-hydroxybutyryl-CoA epimerase / enoyl-CoA isomerase: fadB.
  Acetoacetyl-CoA => Acetyl-CoA. 2 Acetyl-CoA <=> CoA + Acetoacetyl-CoA (R00238, EC 2.3.1.16). Catalysed by acetyl-CoA acyltransferase: C2E19_21450.
